beta-Alanine metabolism in Methanobrevibacter ruminantium M1
Subsystem of AGORA 1.03 Methanobrevibacter ruminantium M1, a genome-scale metabolic model of Methanobrevibacter ruminantium M1. It holds 3 reactions and 2 genes.

1. Aminobutyraldehyde Dehydrogenase, EC 1.2.1.-, 1.2.1.19, 1.2.1.3
   4-Aminobutanal + Water + Nicotinamide adenine dinucleotide → 4-Aminobutanoate + 2 proton + Nicotinamide adenine dinucleotide - reduced  (cytosol)
   Genes: g.224117.CDS.698 or g.224117.CDS.1232

2. 4-Aminobutyraldehyde:nad[c]+ oxidoreductase
   4-Aminobutanal + Water + Nicotinamide adenine dinucleotide phosphate ⇌ 4-Aminobutanoate + 2 proton + Nicotinamide adenine dinucleotide phosphate - reduced  (cytosol)
   Genes: g.224117.CDS.698

3. Beta-Aminopropion Aldehyde:NAD+ Oxidoreductase
   beta-Aminopropion aldehyde + Water + Nicotinamide adenine dinucleotide → beta-alanine + 2 proton + Nicotinamide adenine dinucleotide - reduced  (cytosol)
   Genes: g.224117.CDS.698

Genes: g.224117.CDS.698, g.224117.CDS.1232